# Cardiolipin Biosynthesis CL(i-12:0/i-14:0/a-15:0/i-18:0) (SMP0051757, PW052665)

Organism: Homo sapiens
Category: Disease

## Steps
1. NADH + Dihydroxyacetone phosphate + Hydrogen Ion => NAD + Glycerol 3-phosphate; catalyst: Glycerol-3-phosphate dehydrogenase [NAD(+)], cytoplasmic (GPD1)
2. Isododecanoyl-CoA + Glycerol 3-phosphate => Coenzyme A + LPA(i-12:0/0:0); catalyst: Glycerol-3-phosphate acyltransferase 1, mitochondrial (GPAM)
3. LPA(i-12:0/0:0) + Isotetradecanoyl-CoA => Coenzyme A + PA(i-12:0/i-14:0); catalyst: 1-acyl-sn-glycerol-3-phosphate acyltransferase epsilon (AGPAT5)
4. PA(i-12:0/i-14:0) + Cytidine triphosphate => Pyrophosphate + CDP-DG(i-12:0/i-14:0); catalyst: Phosphatidate cytidylyltransferase 2 (CDS2); EC 2.7.7.41
5. Glycerol 3-phosphate + CDP-DG(i-12:0/i-14:0) => Cytidine monophosphate + PGP(i-12:0/i-14:0); catalyst: CDP-diacylglycerol--glycerol-3-phosphate 3-phosphatidyltransferase, mitochondrial (PGS1); EC 2.7.8.5
6. PGP(i-12:0/i-14:0) + Water => PG(i-12:0/i-14:0) + Phosphate; catalyst: Phosphatidylglycerophosphatase and protein-tyrosine phosphatase 1 (PTPMT1)
7. PG(i-12:0/i-14:0) + CDP-DG(a-15:0/i-18:0) => Cytidine monophosphate + CL(i-12:0/i-14:0/a-15:0/i-18:0); catalyst: Cardiolipin synthase (CRLS1)

## Linked pathways
Glycolysis via Dihydroxyacetone phosphate

## Proteins
Phosphatidate cytidylyltransferase 2 (CDS2, O95674); Cardiolipin synthase (CRLS1, Q9UJA2); CDP-diacylglycerol--glycerol-3-phosphate 3-phosphatidyltransferase, mitochondrial (PGS1, Q32NB8); Glycerol-3-phosphate acyltransferase 1, mitochondrial (GPAM, Q9HCL2); Glycerol-3-phosphate dehydrogenase [NAD(+)], cytoplasmic (GPD1, P21695); Phosphatidylglycerophosphatase and protein-tyrosine phosphatase 1 (PTPMT1, Q8WUK0); 1-acyl-sn-glycerol-3-phosphate acyltransferase epsilon (AGPAT5, Q9NUQ2)

## Metabolites
CDP-DG(a-15:0/i-18:0); CDP-DG(i-12:0/i-14:0); CL(i-12:0/i-14:0/a-15:0/i-18:0); Coenzyme A; Cytidine monophosphate; Cytidine triphosphate; Dihydroxyacetone phosphate; Glycerol 3-phosphate; Hydrogen Ion; Isododecanoyl-CoA; Isotetradecanoyl-CoA; LPA(i-12:0/0:0); NAD; NADH; PA(i-12:0/i-14:0); PG(i-12:0/i-14:0); PGP(i-12:0/i-14:0); Phosphate; Pyrophosphate; Water

## Description
Cardiolipin (CL) is an important component of the inner mitochondrial membrane where it constitutes about 20% of the total lipid composition. It is essential for the optimal function of numerous enzymes that are involved in mitochondrial energy metabolism. (Wikipedia) Cardiolipin biosynthesis occurs mainly in the mitochondria, but there also exists an alternative synthesis route for CDP-diacylglycerol that takes place in the endoplasmic reticulum. This second route may supplement this pathway. All membrane-localized enzymes are coloured dark green in the image. First, dihydroxyacetone phosphate (or glycerone phosphate) from glycolysis is used by the cytosolic enzyme glycerol-3-phosphate dehydrogenase [NAD(+)] to synthesize sn-glycerol 3-phosphate. Second, the mitochondrial outer membrane enzyme glycerol-3-phosphate acyltransferase esterifies an acyl-group to the sn-1 position of sn-glycerol 3-phosphate to form 1-acyl-sn-glycerol 3-phosphate (lysophosphatidic acid or LPA). Third, the enzyme 1-acyl-sn-glycerol-3-phosphate acyltransferase converts LPA into phosphatidic acid (PA or 1,2-diacyl-sn-glycerol 3-phosphate) by esterifying an acyl-group to the sn-2 position of the glycerol backbone. PA is then transferred to the inner mitochondrial membrane to continue cardiolipin synthesis. Fourth, magnesium-dependent phosphatidate cytidylyltransferase catalyzes the conversion of PA into CDP-diacylglycerol. Fifth, CDP-diacylglycerol--glycerol-3-phosphate 3-phosphatidyltransferase synthesizes phosphatidylglycerophosphate (PGP). Sixth, phosphatidylglycerophosphatase and protein-tyrosine phosphatase dephosphorylates PGP to form phosphatidylglycerol (PG). Last, cardiolipin synthase catalyzes the synthesis of cardiolipin by transferring a phosphatidyl group from a second CDP-diacylglycerol to PG. It requires a divalent metal cation cofactor. Newly synthesized cardiolipins undergo remodeling, a process carried out by the enzyme tafazzin. A mutated tafazzin gene disrupts this post-synthetic remodeling and causes Barth syndrome (BTHS), an X-linked human disease (PMID: 16973164). BTHS patients seem to lack acyl specificity and consequently, many potential cardiolipin species can exist (PMID: 16226238).

## References
PMID 16678169, PMID 21173190, PMID 22409430, PMID 18238778, PMID 16460752, PMID 24549054, PMID 7772607, PMID 14702039, PMID 17974005